Reactions with no subsystem in Syntrophotalea carbinolica DSM 2380 (part 2 of 2)
Subsystem of KBase model GCF_000012885.1, a genome-scale metabolic model of Syntrophotalea carbinolica DSM 2380. It holds 227 reactions and 198 genes.

110. 6-methyl-octanoyl-ACP:malonyl-[acyl-carrier-protein] C-acyltransferase (decarboxylating), EC 2.3.1.0
   Malonyl-acyl-carrierprotein- + 6-methyl-octanoyl-ACP -> CO2 + ACP + 8-methyl-3-oxo-decanoyl-ACP  (cytosol)
   Genes: PCAR_RS16140 and PCAR_RS14430 and PCAR_RS08100 and PCAR_RS14425 and PCAR_RS08080 and PCAR_RS14500

111. 8-methyl-3-oxo-decanoyl-ACP:NADP+ oxidoreductase, EC 1.1.1.0
   NADPH + H+ + 8-methyl-3-oxo-decanoyl-ACP <-> NADP + 8-methyl-3-hydroxy-decanoyl-ACP  (cytosol)
   Genes: PCAR_RS14515 and PCAR_RS06415 and PCAR_RS07680 and PCAR_RS08090

112. 8-methyl-3-hydroxy-decanoyl-ACP hydro-lyase, EC 4.2.1.0
   8-methyl-3-hydroxy-decanoyl-ACP -> H2O + 8-methyl-trans-dec-2-enoyl-ACP  (cytosol)

113. 8-methyl-trans-dec-2-enoyl-ACP:NAD+ oxidoreductase (A-specific), EC 1.3.1.0
   NADH + H+ + 8-methyl-trans-dec-2-enoyl-ACP -> NAD + 8-methyl-decanoyl-ACP  (cytosol)
   Genes: PCAR_RS11250

114. 8-methyl-decanoyl-ACP:malonyl-[acyl-carrier-protein] C-acyltransferase (decarboxylating), EC 2.3.1.0
   Malonyl-acyl-carrierprotein- + 8-methyl-decanoyl-ACP -> CO2 + ACP + 10-methyl-3-oxo-dodecanoyl-ACP  (cytosol)
   Genes: PCAR_RS16140 and PCAR_RS14430 and PCAR_RS08100 and PCAR_RS14425 and PCAR_RS08080 and PCAR_RS14500

115. 10-methyl-3-oxo-dodecanoyl-ACP:NADP+ oxidoreductase, EC 1.1.1.0
   NADPH + H+ + 10-methyl-3-oxo-dodecanoyl-ACP <-> NADP + 10-methyl-3-hydroxy-dodecanoyl-ACP  (cytosol)
   Genes: PCAR_RS07680 and PCAR_RS06415 and PCAR_RS14515 and PCAR_RS08090

116. 10-methyl-3-hydroxy-dodecanoyl-ACP hydro-lyase, EC 4.2.1.0
   10-methyl-3-hydroxy-dodecanoyl-ACP -> H2O + 10-methyl-trans-dodec-2-enoyl-ACP  (cytosol)

117. 10-methyl-trans-dodec-2-enoyl-ACP:NAD+ oxidoreductase (A-specific), EC 1.3.1.0
   NADH + H+ + 10-methyl-trans-dodec-2-enoyl-ACP -> NAD + 10-methyl-dodecanoyl-ACP  (cytosol)
   Genes: PCAR_RS11250

118. 10-methyl-dodecanoyl-ACP:malonyl-[acyl-carrier-protein] C-acyltransferase (decarboxylating), EC 2.3.1.0
   Malonyl-acyl-carrierprotein- + 10-methyl-dodecanoyl-ACP -> CO2 + ACP + 12-methyl-3-oxo-tetra-decanoyl-ACP  (cytosol)
   Genes: PCAR_RS16140 and PCAR_RS14430 and PCAR_RS08100 and PCAR_RS14425 and PCAR_RS08080 and PCAR_RS14500

119. 12-methyl-3-oxo-tetra-decanoyl-ACP:NADP+ oxidoreductase, EC 1.1.1.0
   NADPH + H+ + 12-methyl-3-oxo-tetra-decanoyl-ACP <-> NADP + 12-methyl-3-hydroxy-tetra-decanoyl-ACP  (cytosol)
   Genes: PCAR_RS14515 and PCAR_RS06415 and PCAR_RS07680 and PCAR_RS08090

120. 12-methyl-3-hydroxy-tetra-decanoyl-ACP hydro-lyase, EC 4.2.1.0
   12-methyl-3-hydroxy-tetra-decanoyl-ACP -> H2O + 12-methyl-trans-tetra-dec-2-enoyl-ACP  (cytosol)

121. 12-methyl-trans-tetra-dec-2-enoyl-ACP:NAD+ oxidoreductase (A-specific), EC 1.3.1.0
   NADH + H+ + 12-methyl-trans-tetra-dec-2-enoyl-ACP -> NAD + 12-methyl-tetra-decanoyl-ACP  (cytosol)
   Genes: PCAR_RS11250

122. 12-methyl-tetra-decanoyl-ACP:malonyl-[acyl-carrier-protein] C-acyltransferase (decarboxylating), EC 2.3.1.0
   Malonyl-acyl-carrierprotein- + 12-methyl-tetra-decanoyl-ACP -> CO2 + ACP + 14-methyl-3-oxo-hexa-decanoyl-ACP  (cytosol)
   Genes: PCAR_RS16140 and PCAR_RS14430 and PCAR_RS08100 and PCAR_RS14425 and PCAR_RS08080 and PCAR_RS14500

123. 14-methyl-3-oxo-hexa-decanoyl-ACP:NADP+ oxidoreductase, EC 1.1.1.0
   NADPH + H+ + 14-methyl-3-oxo-hexa-decanoyl-ACP <-> NADP + 14-methyl-3-hydroxy-hexa-decanoyl-ACP  (cytosol)
   Genes: PCAR_RS14515 and PCAR_RS06415 and PCAR_RS07680 and PCAR_RS08090

124. 14-methyl-3-hydroxy-hexa-decanoyl-ACP hydro-lyase, EC 4.2.1.0
   14-methyl-3-hydroxy-hexa-decanoyl-ACP -> H2O + 14-methyl-trans-hexa-dec-2-enoyl-ACP  (cytosol)

125. 14-methyl-trans-hexa-dec-2-enoyl-ACP:NAD+ oxidoreductase (A-specific), EC 1.3.1.0
   NADH + H+ + 14-methyl-trans-hexa-dec-2-enoyl-ACP -> NAD + 14-methyl-hexa-decanoyl-ACP  (cytosol)
   Genes: PCAR_RS11250

126. anteisoheptadecanoyl-lipoteichoic acid synthesis (n=24), linked, N-acetylglucosamine substituted, EC 2.7.8.-
   24 UDP-N-acetylglucosamine + Anteisoheptadecanoyllipoteichoic acid (n=24), linked, unsubstituted <-> 24 UDP + Anteisoheptadecanoyllipoteichoic acid (n=24), linked, N-acetyl-D-glucosamine  (cytosol)
   Genes: PCAR_RS17805

127. citrate hydroxymutase, EC 4.2.1.3
   Citrate <-> Isocitrate  (cytosol)
   Genes: PCAR_RS13375 and PCAR_RS11870

128. (S,S)-Butane-2,3-diol:NAD+ oxidoreductase
   NAD + (S,S)-2,3-Butanediol <-> NADH + H+ + (S)-Acetoin  (cytosol)
   Genes: PCAR_RS02320 or (PCAR_RS05335 and PCAR_RS11370)

129. DNA replication
   -> DNA replication  (cytosol)
   Genes: PCAR_RS04595 and PCAR_RS09445 and PCAR_RS07335 and PCAR_RS12120 and PCAR_RS00585 and PCAR_RS09405 and PCAR_RS12895 and PCAR_RS15150 and PCAR_RS02705 and PCAR_RS03715 and PCAR_RS14580 and PCAR_RS03965 and PCAR_RS07965 and PCAR_RS00565 and PCAR_RS00570 and PCAR_RS06940 and PCAR_RS04105 and PCAR_RS02550 and PCAR_RS10970 and PCAR_RS00580

130. rxn12008, EC 2.5.1.-
   Isopentenyldiphosphate + all-trans-Heptaprenyl diphosphate -> PPi + H+ + Farnesylfarnesylgeraniol  (cytosol)
   Genes: PCAR_RS10925

131. aminopeptidase, EC 3.4.13.18
   H2O + gly-asp-L <-> Glycine + L-Aspartate  (cytosol)
   Genes: PCAR_RS04390 or PCAR_RS01595 or PCAR_RS11690 or PCAR_RS09185

132. Gly-Phe aminopeptidase, EC 3.4.11.2
   H2O + Gly-Phe <-> Glycine + L-Phenylalanine  (cytosol)
   Genes: PCAR_RS04390 or PCAR_RS01595 or PCAR_RS11690 or PCAR_RS09185

133. aminopeptidase, EC 3.4.13.18
   H2O + L-alanylglycine <-> Glycine + L-Alanine  (cytosol)
   Genes: PCAR_RS04390 or PCAR_RS01595 or PCAR_RS11690 or PCAR_RS09185

134. Gly-Try aminopeptidase, EC 3.4.11.2
   H2O + Gly-Tyr <-> Glycine + L-Tyrosine  (cytosol)
   Genes: PCAR_RS04390 or PCAR_RS01595 or PCAR_RS11690 or PCAR_RS09185

135. aminopeptidase, EC 3.4.13.18
   H2O + Gly-Gln <-> Glycine + L-Glutamine  (cytosol)
   Genes: PCAR_RS04390 or PCAR_RS01595 or PCAR_RS11690 or PCAR_RS09185

136. Gly-Cys aminopeptidase, EC 3.4.11.2
   H2O + Gly-Cys <-> Glycine + L-Cysteine  (cytosol)
   Genes: PCAR_RS04390 or PCAR_RS01595 or PCAR_RS11690 or PCAR_RS09185

137. methionyl aminopeptidase
   H2O + gly-glu-L <-> L-Glutamate + Glycine  (cytosol)
   Genes: PCAR_RS04390 or PCAR_RS01595 or PCAR_RS11690 or PCAR_RS09185

138. 10-Formyltetrahydrofolate:L-glutamate ligase (ADP-forming), EC 6.3.2.12, 6.3.2.17
   ATP + L-Glutamate + 10-Formyltetrahydrofolate -> ADP + Phosphate + H+ + 10-Formyl-THF-L-glutamate  (cytosol)
   Genes: PCAR_RS04460

139. methionyl aminopeptidase
   H2O + ala-L-glu-L <-> L-Glutamate + L-Alanine  (cytosol)
   Genes: PCAR_RS04390 or PCAR_RS01595 or PCAR_RS11690 or PCAR_RS09185

140. 4-Hydroxy-L-glutamate:2-oxoglutarate aminotransferase, EC 2.6.1.23
   2-Oxoglutarate + 4-Hydroxy-L-glutamate <-> L-Glutamate + 4-Hydroxy-2-oxoglutarate  (cytosol)
   Genes: PCAR_RS00615 and PCAR_RS08780 and PCAR_RS10445 and PCAR_RS09160

141. methionyl aminopeptidase
   H2O + ala-L-Thr-L <-> L-Alanine + L-Threonine  (cytosol)
   Genes: PCAR_RS04390 or PCAR_RS01595 or PCAR_RS11690 or PCAR_RS09185

142. aminopeptidase, EC 3.4.13.18
   H2O + Ala-Gln <-> L-Alanine + L-Glutamine  (cytosol)
   Genes: PCAR_RS04390 or PCAR_RS01595 or PCAR_RS11690 or PCAR_RS09185

143. aminopeptidase, EC 3.4.13.18
   H2O + ala-L-asp-L <-> L-Alanine + L-Aspartate  (cytosol)
   Genes: PCAR_RS04390 or PCAR_RS01595 or PCAR_RS11690 or PCAR_RS09185

144. aminopeptidase, EC 3.4.13.18
   H2O + Ala-His <-> L-Alanine + L-Histidine  (cytosol)
   Genes: PCAR_RS04390 or PCAR_RS01595 or PCAR_RS11690 or PCAR_RS09185

145. methionyl aminopeptidase
   H2O + H+ + met-L-ala-L <-> L-Alanine + L-Methionine  (cytosol)
   Genes: PCAR_RS04390 or PCAR_RS01595 or PCAR_RS11690 or PCAR_RS09185

146. aminopeptidase, EC 3.4.13.18
   H2O + Gly-Met <-> Glycine + L-Methionine  (cytosol)
   Genes: PCAR_RS04390 or PCAR_RS01595 or PCAR_RS11690 or PCAR_RS09185

147. Gly-Leu aminopeptidase, EC 3.4.11.2
   H2O + Gly-Leu <-> Glycine + L-Leucine  (cytosol)
   Genes: PCAR_RS04390 or PCAR_RS01595 or PCAR_RS11690 or PCAR_RS09185

148. methionyl aminopeptidase
   H2O + gly-asn-L <-> Glycine + L-Asparagine  (cytosol)
   Genes: PCAR_RS04390 or PCAR_RS01595 or PCAR_RS11690 or PCAR_RS09185

149. isopentadecanoyl-lipoteichoic acid synthesis (n=24), linked, glucose substituted, EC 2.4.1.52
   24 UDP-glucose + Isopentadecanoyllipoteichoic acid (n=24), linked, unsubstituted <-> 24 UDP + Isopentadecanoyllipoteichoic acid (n=24), linked, glucose substituted  (cytosol)
   Genes: PCAR_RS18405

150. 2-Acetolactate carboxy-lyase, EC 4.1.1.5
   H+ + ALCTT -> CO2 + ACTN  (cytosol)
   Genes: PCAR_RS13415

151. NAD kinase (dTTP), EC 2.7.1.23
   NAD + TTP <-> NADP + H+ + dTDP  (cytosol)
   Genes: PCAR_RS12700

152. palmitoyl-lipoteichoic acid synthesis (n=24), linked, N-acetylglucosamine substituted, EC 2.7.8.-
   24 UDP-N-acetylglucosamine + Palmitoyllipoteichoic acid (n=24), linked, unsubstituted <-> 24 UDP + Palmitoyllipoteichoic acid (n=24), linked, N-acetyl-D-glucosamine  (cytosol)
   Genes: PCAR_RS17805

153. methionyl aminopeptidase
   H2O + gly-pro-L -> Glycine + L-Proline  (cytosol)
   Genes: PCAR_RS04390 or PCAR_RS01595 or PCAR_RS11690 or PCAR_RS09185

154. FACOAL150(anteiso), EC 6.2.1.3
   ATP + CoA + fa4 -> PPi + AMP + fa4coa  (cytosol)
   Genes: PCAR_RS09015 and PCAR_RS10825 and PCAR_RS07040

155. anteisopentadecanoyl-lipoteichoic acid synthesis (n=24), linked, N-acetylglucosamine substituted, EC 2.7.8.-
   24 UDP-N-acetylglucosamine + Anteisopentadecanoyllipoteichoic acid (n=24), linked, unsubstituted <-> 24 UDP + Anteisopentadecanoyllipoteichoic acid (n=24), linked, N-acetyl-D-glucosamine  (cytosol)
   Genes: PCAR_RS17805

156. NCAIR synthetase and NCAIR mutase
   ATP + H2CO3 + AIR -> ADP + Phosphate + H+ + 5'-Phosphoribosyl-4-carboxy-5-aminoimidazole  (cytosol)
   Genes: PCAR_RS12205 and PCAR_RS05990

157. 14-methyl-trans-pentadec-2-enoyl-ACP:NAD+ oxidoreductase (A-specific), EC 1.3.1.0
   NADH + H+ + 14-methyl-trans-pentadec-2-enoyl-ACP -> NAD + 14-methyl-pentadecanoyl-ACP  (cytosol)
   Genes: PCAR_RS11250

158. 4-amino-5-hydroxymethyl-2-methylpyrimidine synthetase
   H2O + AIR <-> 0.5 O2 + Phosphate + H+ + Glycolaldehyde + Toxopyrimidine  (cytosol)
   Genes: PCAR_RS12235 and PCAR_RS02360

159. Acetyl-CoA:carbon-dioxide ligase (ADP-forming), EC 6.4.1.2
   Acetyl-CoA + Carboxybiotin-carboxyl-carrier protein -> Malonyl-CoA + Holo-[carboxylase]  (cytosol)
   Genes: PCAR_RS04455 and PCAR_RS06945

160. 10-methyl-trans-undec-2-enoyl-ACP:NAD+ oxidoreductase (A-specific), EC 1.3.1.0
   NADH + H+ + 10-methyl-trans-undec-2-enoyl-ACP -> NAD + 10-methyl-undecanoyl-ACP  (cytosol)
   Genes: PCAR_RS11250

161. 10-methyl-undecanoyl-ACP:malonyl-[acyl-carrier-protein] C-acyltransferase (decarboxylating), EC 2.3.1.0
   Malonyl-acyl-carrierprotein- + 10-methyl-undecanoyl-ACP -> CO2 + ACP + 12-methyl-3-oxo-tridecanoyl-ACP  (cytosol)
   Genes: PCAR_RS16140 and PCAR_RS14430 and PCAR_RS08100 and PCAR_RS14425 and PCAR_RS08080 and PCAR_RS14500

162. 12-methyl-3-oxo-tridecanoyl-ACP:NADP+ oxidoreductase, EC 1.1.1.0
   NADPH + H+ + 12-methyl-3-oxo-tridecanoyl-ACP <-> NADP + 12-methyl-3-hydroxy-tridecanoyl-ACP  (cytosol)
   Genes: PCAR_RS07680 and PCAR_RS06415 and PCAR_RS14515 and PCAR_RS08090

163. 6-methyl-trans-hept-2-enoyl-ACP:NAD+ oxidoreductase (A-specific), EC 1.3.1.0
   NADH + H+ + 6-methyl-trans-hept-2-enoyl-ACP -> NAD + 6-methyl-heptanoyl-ACP  (cytosol)
   Genes: PCAR_RS11250

164. 6-methyl-heptanoyl-ACP:malonyl-[acyl-carrier-protein] C-acyltransferase (decarboxylating), EC 2.3.1.0
   Malonyl-acyl-carrierprotein- + 6-methyl-heptanoyl-ACP -> CO2 + ACP + 8-methyl-3-oxo-nonanoyl-ACP  (cytosol)
   Genes: PCAR_RS14430 and PCAR_RS16140 and PCAR_RS08100 and PCAR_RS14425 and PCAR_RS08080 and PCAR_RS14500

165. 8-methyl-3-oxo-nonanoyl-ACP:NADP+ oxidoreductase, EC 1.1.1.0
   NADPH + H+ + 8-methyl-3-oxo-nonanoyl-ACP <-> NADP + 8-methyl-3-hydroxy-nonanoyl-ACP  (cytosol)
   Genes: PCAR_RS14515 and PCAR_RS06415 and PCAR_RS07680 and PCAR_RS08090

166. guanylate kinase (GMP:dATP)
   H+ + dATP + GMP <-> GDP + dADP  (cytosol)
   Genes: PCAR_RS07260

167. RNA transcription
   -> RNA transcription  (cytosol)
   Genes: PCAR_RS12160 and PCAR_RS07905 and PCAR_RS14575 and PCAR_RS04250 and PCAR_RS18525 and PCAR_RS08680 and PCAR_RS04410 and PCAR_RS04255

168. anteisoheptadecanoyl-lipoteichoic acid synthesis (n=24), linked, glucose substituted, EC 2.4.1.52
   24 UDP-glucose + Anteisoheptadecanoyllipoteichoic acid (n=24), linked, unsubstituted <-> 24 UDP + Anteisoheptadecanoyllipoteichoic acid (n=24), linked, glucose substituted  (cytosol)
   Genes: PCAR_RS18405

169. Ferrocytochrome-c:oxygen oxidoreductase, EC 1.7.2.1, 1.9.3.1
   O2 + 4 H+ + 4 Cytochrome c2+ <-> 2 H2O + 4 Cytochrome c3+  (cytosol)
   Genes: PCAR_RS13790 or PCAR_RS13775 or PCAR_RS13785 or PCAR_RS13780

170. aldehyde dehydrogenase (aminoacetaldehyde, NAD)
   H2O + NAD + Aminoacetaldehyde -> NADH + Glycine + 2 H+  (cytosol)
   Genes: PCAR_RS09490

171. aminopeptidase, EC 3.4.13.18
   H2O + Ala-Leu -> L-Alanine + L-Leucine  (cytosol)
   Genes: PCAR_RS04390 or PCAR_RS01595 or PCAR_RS11690 or PCAR_RS09185

172. myristoyl-lipoteichoic acid synthesis (n=24), linked, glucose substituted, EC 2.4.1.52
   24 UDP-glucose + Myristoyllipoteichoic acid (n=24), linked, unsubstituted <-> 24 UDP + Myristoyllipoteichoic acid (n=24), linked, glucose substituted  (cytosol)
   Genes: PCAR_RS18405

173. FACOAL170(anteiso), EC 6.2.1.3
   ATP + CoA + fa12 -> PPi + AMP + fa12coa  (cytosol)
   Genes: PCAR_RS09015 and PCAR_RS10825 and PCAR_RS07040

174. Protein biosynthesis
   -> Protein biosynthesis  (cytosol)
   Genes: PCAR_RS04480 and PCAR_RS06030 and PCAR_RS04325 and PCAR_RS04265 and PCAR_RS10505 and PCAR_RS12635 and PCAR_RS04375 and PCAR_RS04210 and PCAR_RS04260 and PCAR_RS04300 and PCAR_RS04290 and PCAR_RS04355 and PCAR_RS07955 and PCAR_RS02275 and PCAR_RS18270 and PCAR_RS10500 and PCAR_RS04330 and PCAR_RS12150 and PCAR_RS04310 and PCAR_RS04405 and PCAR_RS04280 and PCAR_RS12330 and PCAR_RS05800 and PCAR_RS07995 and PCAR_RS11000 and PCAR_RS04360 and PCAR_RS11880 and PCAR_RS07280 and PCAR_RS08005 and PCAR_RS04395 and PCAR_RS03680 and PCAR_RS01855 and PCAR_RS14655 and PCAR_RS09455 and PCAR_RS08000 and PCAR_RS10610 and PCAR_RS04415 and PCAR_RS14070 and PCAR_RS04370 and PCAR_RS18265 and PCAR_RS13400 and PCAR_RS04365 and PCAR_RS11010 and PCAR_RS04335 and PCAR_RS11890 and PCAR_RS07985 and PCAR_RS04240 and PCAR_RS11015 and PCAR_RS04320 and PCAR_RS12175 and PCAR_RS07970 and PCAR_RS04315 and PCAR_RS08070 and PCAR_RS04345 and PCAR_RS06025 and PCAR_RS04340 and PCAR_RS04295 and PCAR_RS01075 and PCAR_RS08010 and PCAR_RS03745 and PCAR_RS03740 and PCAR_RS09190 and PCAR_RS04245 and PCAR_RS07075 and PCAR_RS08715 and PCAR_RS12855 and PCAR_RS18530 and PCAR_RS04400 and PCAR_RS14065 and PCAR_RS11885 and PCAR_RS13165 and PCAR_RS04285 and PCAR_RS03690 and PCAR_RS06400 and PCAR_RS04305 and PCAR_RS04235 and PCAR_RS04350

175. Poly(glycerol-phosphate) alpha-glucosyltransferase, EC 2.4.1.52
   45 UDP-glucose + Prenol-45n teichoic acid <-> 45 UDP + Prenol-45n teichoic acid-glucose substituted  (cytosol)
   Genes: PCAR_RS18405

176. anteisopentadecanoyl-lipoteichoic acid synthesis (n=24), linked, glucose substituted, EC 2.4.1.52
   24 UDP-glucose + Anteisopentadecanoyllipoteichoic acid (n=24), linked, unsubstituted <-> 24 UDP + Anteisopentadecanoyllipoteichoic acid (n=24), linked, glucose substituted  (cytosol)
   Genes: PCAR_RS18405

177. teichuronic acid (n=45), unlinked, GalNAc-GlcA repeated
   45 UDPglucuronate + 45 UDP-N-acetyl-D-galactosamine <-> 45 UDP + 45 UMP + teichuronic acid (GlcA + GalNac, 45 repeating unit)  (cytosol)
   Genes: PCAR_RS18400 and PCAR_RS05240

178. 2-Acetolactate methylmutase, EC 5.4.99.3
   ALCTT <-> 2-Oxo-3-hydroxyisovalerate  (cytosol)
   Genes: PCAR_RS13735

179. 3-Oxooctodecanoyl-ACP:malonyl-[acyl-carrier-protein] C-acyltransferase (decarboxylating), EC 2.3.1.0
   hexadecanoyl-acp + Malonyl-acyl-carrierprotein- -> CO2 + ACP + 3-Oxooctodecanoyl-ACP  (cytosol)
   Genes: PCAR_RS16140 and PCAR_RS14430 and PCAR_RS08100 and PCAR_RS14425 and PCAR_RS08080 and PCAR_RS14500

180. 3-Hydroxyoctodecanoyl-ACP:NADP+ oxidoreductase, EC 1.1.1.0
   NADPH + H+ + 3-Oxooctodecanoyl-ACP <-> NADP + 3-Hydroxyoctodecanoyl-ACP  (cytosol)
   Genes: PCAR_RS14515 and PCAR_RS06415 and PCAR_RS07680 and PCAR_RS08090

181. isopentadecanoyl-lipoteichoic acid synthesis (n=24), linked, N-acetylglucosamine substituted, EC 2.7.8.-
   24 UDP-N-acetylglucosamine + Isopentadecanoyllipoteichoic acid (n=24), linked, unsubstituted <-> 24 UDP + Isopentadecanoyllipoteichoic acid (n=24), linked, N-acetyl-D-glucosamine  (cytosol)
   Genes: PCAR_RS17805

182. rxn04132
   H2O + 5-Hydroxyisourate -> CO2 + H+ + (R)-Allantoin  (cytosol)

183. D-mannose-6-phosphate aldose-ketose-isomerase, EC 5.3.1.8
   D-mannose-6-phosphate <-> D-fructose-6-phosphate  (cytosol)
   Genes: PCAR_RS07230 and PCAR_RS09905 and PCAR_RS09965

184. D-glucose-6-phosphate aldose-ketose-isomerase, EC 5.3.1.9
   D-glucose-6-phosphate <-> D-fructose-6-phosphate  (cytosol)
   Genes: PCAR_RS12955

185. isoheptadecanoyl-lipoteichoic acid synthesis (n=24), linked, N-acetylglucosamine substituted, EC 2.7.8.-
   24 UDP-N-acetylglucosamine + Isoheptadecanoyllipoteichoic acid (n=24), linked, unsubstituted <-> 24 UDP + Isoheptadecanoyllipoteichoic acid (n=24), linked, N-acetyl-D-glucosamine  (cytosol)
   Genes: PCAR_RS17805

186. FACOAL140(ISO), EC 6.2.1.3
   ATP + CoA + fa1 -> PPi + AMP + fa1coa  (cytosol)
   Genes: PCAR_RS07040 and PCAR_RS10825 and PCAR_RS09015

187. isotetradecanoyl-lipoteichoic acid synthesis (n=24), linked, glucose substituted, EC 2.4.1.52
   24 UDP-glucose + Isotetradecanoyllipoteichoic acid (n=24), linked, unsubstituted <-> 24 UDP + Isotetradecanoyllipoteichoic acid (n=24), linked, glucose substituted  (cytosol)
   Genes: PCAR_RS18405

188. 4-methyl-trans-pent-2-enoyl-ACP:NAD+ oxidoreductase (A-specific), EC 1.3.1.0
   NADH + H+ + 4-methyl-trans-pent-2-enoyl-ACP -> NAD + 4-methyl-pentanoyl-ACP  (cytosol)
   Genes: PCAR_RS11250

189. 4-methyl-pentanoyl-ACP:malonyl-[acyl-carrier-protein] C-acyltransferase (decarboxylating), EC 2.3.1.0
   Malonyl-acyl-carrierprotein- + 4-methyl-pentanoyl-ACP -> CO2 + ACP + 6-methyl-3-oxo-heptanoyl-ACP  (cytosol)
   Genes: PCAR_RS16140 and PCAR_RS14430 and PCAR_RS08100 and PCAR_RS14425 and PCAR_RS08080 and PCAR_RS14500

190. 6-methyl-3-oxo-heptanoyl-ACP:NADP+ oxidoreductase, EC 1.1.1.0
   NADPH + H+ + 6-methyl-3-oxo-heptanoyl-ACP <-> NADP + 6-methyl-3-hydroxy-heptanoyl-ACP  (cytosol)
   Genes: PCAR_RS07680 and PCAR_RS06415 and PCAR_RS14515 and PCAR_RS08090

191. 12-methyl-trans-tridec-2-enoyl-ACP:NAD+ oxidoreductase (A-specific), EC 1.3.1.0
   NADH + H+ + 12-methyl-trans-tridec-2-enoyl-ACP -> NAD + 12-methyl-tridecanoyl-ACP  (cytosol)
   Genes: PCAR_RS11250

192. 12-methyl-tridecanoyl-ACP:malonyl-[acyl-carrier-protein] C-acyltransferase (decarboxylating), EC 2.3.1.0
   Malonyl-acyl-carrierprotein- + 12-methyl-tridecanoyl-ACP -> CO2 + ACP + 14-methyl-3-oxo-pentadecanoyl-ACP  (cytosol)
   Genes: PCAR_RS16140 and PCAR_RS14430 and PCAR_RS08100 and PCAR_RS14425 and PCAR_RS08080 and PCAR_RS14500

193. 14-methyl-3-oxo-pentadecanoyl-ACP:NADP+ oxidoreductase, EC 1.1.1.0
   NADPH + H+ + 14-methyl-3-oxo-pentadecanoyl-ACP <-> NADP + 14-methyl-3-hydroxy-pentadecanoyl-ACP  (cytosol)
   Genes: PCAR_RS07680 and PCAR_RS06415 and PCAR_RS14515 and PCAR_RS08090

194. Glycerone phosphate phosphohydrolase (alkaline optimum), EC 3.1.3.1, 3.1.3.2
   H2O + Glycerone-phosphate -> Phosphate + Glycerone  (cytosol)
   Genes: PCAR_RS03250

195. glycerol-3-phosphate: acyl-coa acyltransferase (16:0), EC 2.3.1.15
   H+ + Glycerol-3-phosphate + Palmitoyl-CoA -> CoA + 1-hexadecanoyl-sn-glycerol 3-phosphate  (cytosol)
   Genes: PCAR_RS08075 and PCAR_RS04005

196. palmitoyl-1-acylglycerol-3-phosphate O-acyltransferase, EC 2.3.1.51
   Palmitoyl-CoA + 1-hexadecanoyl-sn-glycerol 3-phosphate -> CoA + 1,2-dihexadecanoyl-sn-glycerol 3-phosphate  (cytosol)
   Genes: PCAR_RS14490 and PCAR_RS03970 and PCAR_RS15080

197. 4a-hydroxytetrahydrobiopterin hydro-lyase, EC 4.2.1.96
   4a-Hydroxytetrahydrobiopterin <-> H2O + Dihydrobiopterin  (cytosol)
   Genes: PCAR_RS12485

198. FACOAL170(ISO), EC 6.2.1.3
   ATP + CoA + fa11 -> PPi + AMP + fa11coa  (cytosol)
   Genes: PCAR_RS09015 and PCAR_RS10825 and PCAR_RS07040

199. isohexadecanoyl-lipoteichoic acid synthesis (n=24), linked, glucose substituted, EC 2.4.1.52
   24 UDP-glucose + Isohexadecanoyllipoteichoic acid (n=24), linked, unsubstituted <-> 24 UDP + Isohexadecanoyllipoteichoic acid (n=24), linked, glucose substituted  (cytosol)
   Genes: PCAR_RS18405

200. isoheptadecanoyl-lipoteichoic acid synthesis (n=24), linked, glucose substituted, EC 2.4.1.52
   24 UDP-glucose + Isoheptadecanoyllipoteichoic acid (n=24), linked, unsubstituted <-> 24 UDP + Isoheptadecanoyllipoteichoic acid (n=24), linked, glucose substituted  (cytosol)
   Genes: PCAR_RS18405

201. stearoyl-lipoteichoic acid synthesis (n=24), linked, N-acetylglucosamine substituted, EC 2.7.8.-
   24 UDP-N-acetylglucosamine + Stearoyllipoteichoic acid (n=24), linked, unsubstituted <-> 24 UDP + Stearoyllipoteichoic acid (n=24), linked, N-acetyl-D-glucosamine  (cytosol)
   Genes: PCAR_RS17805

202. FACOAL150(ISO), EC 6.2.1.3
   ATP + CoA + fa3 -> PPi + AMP + fa3coa  (cytosol)
   Genes: PCAR_RS07040 and PCAR_RS10825 and PCAR_RS09015

203. Dihydrolipoamide:NAD+ oxidoreductase, EC 1.8.1.4
   NAD + Dihydrolipoamide <-> NADH + H+ + Lipoamide  (cytosol)
   Genes: PCAR_RS08330 or PCAR_RS02410

204. isohexadecanoyl-lipoteichoic acid synthesis (n=24), linked, N-acetylglucosamine substituted, EC 2.7.8.-
   24 UDP-N-acetylglucosamine + Isohexadecanoyllipoteichoic acid (n=24), linked, unsubstituted <-> 24 UDP + Isohexadecanoyllipoteichoic acid (n=24), linked, N-acetyl-D-glucosamine  (cytosol)
   Genes: PCAR_RS17805

205. 8-methyl-trans-non-2-enoyl-ACP:NAD+ oxidoreductase (A-specific), EC 1.3.1.0
   NADH + H+ + 8-methyl-trans-non-2-enoyl-ACP -> NAD + 8-methyl-nonanoyl-ACP  (cytosol)
   Genes: PCAR_RS11250

206. 8-methyl-nonanoyl-ACP:malonyl-[acyl-carrier-protein] C-acyltransferase (decarboxylating), EC 2.3.1.0
   Malonyl-acyl-carrierprotein- + 8-methyl-nonanoyl-ACP -> CO2 + ACP + 10-methyl-3-oxo-undecanoyl-ACP  (cytosol)
   Genes: PCAR_RS16140 and PCAR_RS14430 and PCAR_RS08100 and PCAR_RS14425 and PCAR_RS08080 and PCAR_RS14500

207. 10-methyl-3-oxo-undecanoyl-ACP:NADP+ oxidoreductase, EC 1.1.1.0
   NADPH + H+ + 10-methyl-3-oxo-undecanoyl-ACP <-> NADP + 10-methyl-3-hydroxy-undecanoyl-ACP  (cytosol)
   Genes: PCAR_RS14515 and PCAR_RS06415 and PCAR_RS07680 and PCAR_RS08090

208. 1,4-alpha-glucan-branching enzyme
   Phosphate + Glycogen <-> Glucose-1-phosphate + glycogen(n-1)  (cytosol)
   Genes: PCAR_RS09640

209. rxn04133
   H2O + 5-Hydroxyisourate -> CO2 + H+ + Allantoin  (cytosol)

210. Acetamide amidohydrolase, EC 3.5.1.4
   H2O + Acetamide -> NH3 + Acetate  (cytosol)
   Genes: PCAR_RS16055 and PCAR_RS03645 and PCAR_RS05910 and PCAR_RS01135

211. stearoyl-lipoteichoic acid synthesis (n=24), linked, glucose substituted, EC 2.4.1.52
   24 UDP-glucose + Stearoyllipoteichoic acid (n=24), linked, unsubstituted <-> 24 UDP + Stearoyllipoteichoic acid (n=24), linked, glucose substituted  (cytosol)
   Genes: PCAR_RS18405

212. myristoyl-lipoteichoic acid synthesis (n=24), linked, N-acetylglucosamine substituted, EC 2.7.8.-
   24 UDP-N-acetylglucosamine + Myristoyllipoteichoic acid (n=24), linked, unsubstituted <-> 24 UDP + Myristoyllipoteichoic acid (n=24), linked, N-acetyl-D-glucosamine  (cytosol)
   Genes: PCAR_RS17805

213. Cystathionine L-homocysteine-lyase (deaminating), EC 4.4.1.8
   H2O + Cystathionine -> NH3 + Pyruvate + Homocysteine  (cytosol)
   Genes: PCAR_RS16365

214. pyruvate ferredoxin oxidoreductase, EC 1.2.7.1
   CO2 + Acetyl-CoA + H+ + Reducedferredoxin <-> CoA + Pyruvate + Oxidizedferredoxin  (cytosol)
   Genes: PCAR_RS17760 or PCAR_RS07035 or PCAR_RS07030 or PCAR_RS17760 or (PCAR_RS05995 and PCAR_RS02565)

215. 2-Acetolactate pyruvate-lyase (carboxylating), EC 2.2.1.6
   TPP + ALCTT <-> Pyruvate + 2-Hydroxyethyl-ThPP  (cytosol)
   Genes: PCAR_RS10550 and PCAR_RS10555

216. (S)-2-Aceto-2-hydroxybutanoate pyruvate-lyase (carboxylating), EC 2.2.1.6
   2-Oxobutyrate + 2-Hydroxyethyl-ThPP <-> TPP + 2-Aceto-2-hydroxybutanoate  (cytosol)
   Genes: PCAR_RS10550 and PCAR_RS10555

217. sulphite reductase, EC 1.8.7.1
   3 H2O + H2S + 3 Oxidizedferredoxin <-> 6 H+ + Sulfite + 3 Reducedferredoxin  (cytosol)
   Genes: PCAR_RS09825

218. trans-Octodec-2-enoyl-ACP:NAD+ oxidoreductase (A-specific), EC 1.3.1.0
   NADH + H+ + trans-Octodec-2-enoyl-ACP -> NAD + Octodecanoyl-ACP  (cytosol)
   Genes: PCAR_RS11250

219. isotetradecanoyl-lipoteichoic acid synthesis (n=24), linked, N-acetylglucosamine substituted, EC 2.7.8.-
   24 UDP-N-acetylglucosamine + Isotetradecanoyllipoteichoic acid (n=24), linked, unsubstituted <-> 24 UDP + Isotetradecanoyllipoteichoic acid (n=24), linked, N-acetyl-D-glucosamine  (cytosol)
   Genes: PCAR_RS17805

220. 2-octaprenylphenol hydroxylase
   O2 + 2 2-Octaprenylphenol -> 2 2-Octaprenyl-6-hydroxyphenol  (cytosol)

221. menaquinone biosynthesis protein-related, EC 2.5.1.64, 4.1.1.71, 4.1.3.-
   2-Oxoglutarate + H+ + Isochorismate -> CO2 + Pyruvate + SHCHC  (cytosol)

222. 2-octaprenyl-6-methoxyphenol hydroxylase
   O2 + 2-Octaprenyl-6-methoxyphenol -> H2O + 2-Octaprenyl-6-methoxy-1,4-benzoquinone  (cytosol)

223. Methyltransferase, EC 2.1.1.-
   S-Adenosyl-L-methionine + Tetrahydropteroyltri-L-glutamate -> S-Adenosyl-homocysteine + H+ + 5-Methyltetrahydropteroyltri-L-glutamate  (cytosol)
   Genes: PCAR_RS02895

224. peptide-methionine:thioredoxin-disulfide S-oxidoreductase, EC 1.8.4.12
   H2O + trdox + Peptide-L-methionine <-> trdrd + Peptide-L-methionine (R)-S-oxide  (cytosol)
   Genes: PCAR_RS14220

225. hydrogen peroxide reductase (thioredoxin), EC 1.11.1.-
   H2O2 + trdrd -> 2 H2O + trdox  (cytosol)
   Genes: PCAR_RS16585

226. S-Adenosyl-L-methionine hydrolase, EC 3.3.1.2
   H+ + 5-Methylthioadenosine + L-Homoserine -> H2O + S-Adenosyl-L-methionine  (cytosol)

227. Spermidine synthase
   S-Adenosyl-L-methionine + Putrescine -> CO2 + 5-Methylthioadenosine + Spermidine  (cytosol)